One subsystem of AGORA2 Streptococcus pneumoniae GA44511, a genome-scale metabolic model of Streptococcus pneumoniae GA44511, version 2.01: 11 reactions and 13 genes.

- D-Erythrose 4-phosphate + H2O + Phosphoenolpyruvate → 2-Dehydro-3-deoxy-D-arabino-heptonate 7-phosphate + phosphate in the cytosol. 3-deoxy-D-arabino-heptulosonate 7-phosphate synthetase (EC 4.1.2.15), encoded by unknown gene and (SPAR86_RS11530 or SPAR86_RS11525) and unknown gene.
- 2-Dehydro-3-deoxy-D-arabino-heptonate 7-phosphate → 3-Dehydroquinate + phosphate in the cytosol. 3-dehydroquinate synthase (EC 4.2.3.4), encoded by SPAR86_RS09785.
- 3-Dehydroquinate → 3-Dehydroshikimate + H2O in the cytosol. 3-dehydroquinate dehydratase, irreversible (EC 4.2.1.10), encoded by SPAR86_RS09795.
- 3-Dehydroshikimate + H+ + NADPH ⇌ NADP+ + Shikimate in the cytosol. shikimate dehydrogenase (EC 1.1.1.25), encoded by SPAR86_RS09790.
- ATP + Shikimate → ADP + H+ + Shikimate 5-phosphate in the cytosol. shikimate kinase (EC 2.7.1.71), encoded by 760827.3.1316_1.peg.
- Phosphoenolpyruvate + Shikimate 5-phosphate ⇌ 5-O-(1-Carboxyvinyl)-3-phosphoshikimate + phosphate in the cytosol. 3-phosphoshikimate 1-carboxyvinyltransferase (EC 2.5.1.19), encoded by 760827.3.1317.peg.
- 5-O-(1-Carboxyvinyl)-3-phosphoshikimate → chorismate + phosphate in the cytosol. chorismate synthase (EC 4.2.3.5), encoded by 760827.3.1320_9.peg.
- chorismate → Prephenate in the cytosol. chorismate mutase (EC 5.4.99.5), encoded by 760827.3.1267_10.peg.
- L-Arogenate + Oxaloacetate ⇌ L-aspartate + Prephenate in the cytosol. L-arogenate:2-oxoglutarate aminotransferase (EC 2.6.1.57), encoded by 760827.3.1037_20.peg or 760827.3.1486_21.peg or 760827.3.23_18.peg.
- H+ + Prephenate → CO2 + H2O + keto-phenylpyruvate in the cytosol. prephenate dehydratase (EC 4.2.1.51), encoded by 760827.3.1315_13.peg.
- 2-Oxoglutarate + L-phenylalanine ⇌ L-glutamate + keto-phenylpyruvate in the cytosol. Phenylalanine Transaminase (EC 2.6.1.1, 2.6.1.42, 2.6.1.5, 2.6.1.57, 2.6.1.58, 2.6.1.9), encoded by 760827.3.1037_20.peg or 760827.3.1486_21.peg or 760827.3.23_18.peg.

Subsystem: Phenylalanine metabolism